SRR9205753.asm1 (Gibbons-Lab/2021_microbiome_course_data): Valine, leucine, and isoleucine metabolism
Organism: an organism or community that the file does not name
22 reactions and 23 genes.
The model file names no subsystems; reactions are grouped by the subsystem or pathway that their identifiers have in BiGG, VMH, KEGG or MetaCyc, so a group may be only a fragment of its pathway.

1. L 3 aminoisobutyrate transaminase
   L-Alanine + (S)-Methylmalonate semialdehyde ⇌ L-3-Amino-isobutanoate + Pyruvate  (cytosol)
   Genes: k141_47_97

2. 2-aceto-2-hydroxybutanoate synthase, EC 2.2.1.6
   2-Oxobutanoate + H+ + Pyruvate → (S)-2-Aceto-2-hydroxybutanoate + CO2  (cytosol)
   Genes: k141_13_13 or k141_30_50 or k141_54_143 or (k141_133_190 and k141_13_13) or (k141_133_190 and k141_54_143)

3. Ketol-acid reductoisomerase (2-Acetolactate), EC 1.1.1.86
   (S)-2-Aceto-2-hydroxybutanoate + H+ + NADPH ⇌ (R)-2,3-Dihydroxy-3-methylpentanoate + NADP+  (cytosol)
   Genes: k141_54_140

4. Dihydroxy-acid dehydratase (2,3-dihydroxy-3-methylpentanoate), EC 4.2.1.9
   (R)-2,3-Dihydroxy-3-methylpentanoate → (S)-3-Methyl-2-oxopentanoate + H2O  (cytosol)
   Genes: k141_54_144

5. Isoleucine transaminase, EC 2.6.1.42
   2-Oxoglutarate + L-Isoleucine ⇌ (S)-3-Methyl-2-oxopentanoate + L-Glutamate  (cytosol)
   Genes: k141_105_252

6. Leucine transaminase, EC 2.6.1.42, 2.6.1.6, 2.6.1.67
   2-Oxoglutarate + L-Leucine ⇌ 4-Methyl-2-oxopentanoate + L-Glutamate  (cytosol)
   Genes: k141_105_252

7. Leucine transaminase (irreversible), EC 2.6.1.42, 2.6.1.6, 2.6.1.67
   4-Methyl-2-oxopentanoate + L-Glutamate → 2-Oxoglutarate + L-Leucine  (cytosol)
   Genes: k141_105_211

8. Valine transaminase, EC 2.6.1.42, 2.6.1.6
   2-Oxoglutarate + L-Valine ⇌ 3-Methyl-2-oxobutanoate + L-Glutamate  (cytosol)
   Genes: k141_105_252 or k141_130_42

9. 2-isopropylmalate synthase, EC 2.3.3.13
   3-Methyl-2-oxobutanoate + Acetyl-CoA + H2O → 3-Carboxy-3-hydroxy-4-methylpentanoate + CoA + H+  (cytosol)
   Genes: k141_83_2 or k141_83_5

10. 2-isopropylmalate hydratase, EC 4.2.1.33
   2-Isopropylmaleate + H2O ⇌ 3-Carboxy-3-hydroxy-4-methylpentanoate  (cytosol)
   Genes: k141_83_3 or k141_83_4 or (k141_83_3 and k141_83_4)

11. Valine-pyruvate aminotransferase, EC 2.6.1.66
   3-Methyl-2-oxobutanoate + L-Alanine ⇌ Pyruvate + L-Valine  (cytosol)
   Genes: k141_102_23 or k141_124_365

12. Acetolactate synthase, EC 2.2.1.6
   H+ + 2 Pyruvate → (S)-2-Acetolactate + CO2  (cytosol)
   Genes: k141_13_13 or k141_30_50 or k141_54_143 or (k141_133_190 and k141_13_13) or (k141_133_190 and k141_54_143)

13. Ketol-acid reductoisomerase (2,3-dihydroxy-3-methylbutanoate), EC 1.1.1.383, 1.1.1.86
   (R)-2,3-Dihydroxy-3-methylbutanoate + NADP+ ⇌ (S)-2-Acetolactate + H+ + NADPH  (cytosol)
   Genes: k141_54_140

14. Dihydroxy-acid dehydratase (2,3-dihydroxy-3-methylbutanoate), EC 4.2.1.9
   (R)-2,3-Dihydroxy-3-methylbutanoate → 3-Methyl-2-oxobutanoate + H2O  (cytosol)
   Genes: k141_54_144

15. IBHH
   2 methylbutyraldehyde + NADH ⇌ H+ + Isobutanol + NAD+  (cytosol)
   Genes: k141_124_419

16. 3-isopropylmalate dehydrogenase, EC 1.1.1.85
   3-Carboxy-2-hydroxy-4-methylpentanoate + NAD+ → 3-Carboxy-4-methyl-2-oxopentanoate + H+ + NADH  (cytosol)
   Genes: k141_54_136 or k141_83_6

17. 2-Oxo-4-methyl-3-carboxypentanoate decarboxylation, EC 1.1.1.85
   3-Carboxy-4-methyl-2-oxopentanoate + H+ → 4-Methyl-2-oxopentanoate + CO2  (cytosol)
   Genes: k141_54_136 or k141_83_6 (can also be spontaneous)

18. 3-isopropylmalate dehydratase, EC 4.2.1.33
   3-Carboxy-2-hydroxy-4-methylpentanoate ⇌ 2-Isopropylmaleate + H2O  (cytosol)
   Genes: k141_83_3 or k141_83_4 or (k141_83_3 and k141_83_4)

19. Isovaleryl CoA synthetase
   3-Methylbutanoic acid + ATP + CoA → AMP + Isovaleryl-CoA + Diphosphate  (cytosol)
   Genes: k141_63_333

20. MB2CFO
   FAD + 2-methylbutanoyl-CoA → Trans-2-Methylbut-2-enoyl-CoA + FADH2 + 4 H+  (cytosol)
   Genes: k141_13_24

21. L-threonine deaminase, EC 4.3.1.19
   L-Threonine → 2-Oxobutanoate + Ammonium  (cytosol)
   Genes: k141_30_69 or k141_54_143 or k141_81_88

22. Isoleucine biosynthesi step i
   2-Oxobutanoate + Hydroxy ethyl Thiamin diphosphate → (S)-2-Aceto-2-hydroxybutanoate + Thiamine diphosphate  (cytosol)
   Genes: k141_54_143

Genes: k141_47_97, k141_13_13, k141_30_50, k141_54_143, k141_133_190, k141_54_144, k141_124_419, k141_105_252, k141_54_136, k141_83_6, k141_83_3, k141_83_4, k141_83_2, k141_83_5, k141_63_333, k141_54_140, k141_105_211, k141_13_24, k141_30_69, k141_81_88, k141_130_42, k141_102_23, k141_124_365